unknown_taxon_SEED_model (freiburgermsu/CommScores): Glyoxylate and dicarboxylate metabolism
Organism: an organism or community that the file does not name
15 reactions and 42 genes.
The model file names no subsystems; reactions are grouped by the subsystem or pathway that their identifiers have in BiGG, VMH, KEGG or MetaCyc, so a group may be only a fragment of its pathway.

reaction | equation | compartment | EC | gene rule | PMID
Glycerate NAD plus oxidoreductase | NAD + Glycerate ⇌ NADH + H+ + Tartronate semialdehyde | cytosol | 1.1.1.60 | Ecoli_S20_assembly.RAST.CDS.2173 or Ecoli_S20_assembly.RAST.CDS.2173_mRNA or Ecoli_S20_assembly.RAST.CDS.4107 or Ecoli_S20_assembly.RAST.CDS.4107_mRNA | -
hydroxypyruvate aldose ketose isomerase | Hydroxypyruvate ⇌ Tartronate semialdehyde | cytosol | 5.3.1.22 | Ecoli_S20_assembly.RAST.CDS.4108 or Ecoli_S20_assembly.RAST.CDS.4108_mRNA | -
Glycerate NADP plus oxidoreductase | NADP + Glycerate ⇌ NADPH + H+ + Tartronate semialdehyde | cytosol | 1.1.1.60 | Ecoli_S20_assembly.RAST.CDS.2173 or Ecoli_S20_assembly.RAST.CDS.2173_mRNA or Ecoli_S20_assembly.RAST.CDS.4107 or Ecoli_S20_assembly.RAST.CDS.4107_mRNA | -
isocitrate glyoxylate lyase succinate forming | Isocitrate → Succinate + Glyoxalate | cytosol | 4.1.3.1 | Ecoli_S20_assembly.RAST.CDS.1220 or Ecoli_S20_assembly.RAST.CDS.1220_mRNA | -
Glycolate:NAD+ oxidoreductase | NADH + Glyoxalate + H+ → NAD + Glycolate | cytosol | 1.1.1.26, 1.1.1.29, 1.1.99.14 | Ecoli_S20_assembly.RAST.CDS.636 | -
Glycolate oxygen 2 oxidoreductase | O2 + Glycolate → H2O2 + Glyoxalate | cytosol | 1.1.3.15 | Ecoli_S20_assembly.RAST.CDS.2572 | -
glyoxylate carboxy lyase dimerizing tartronate semialdehyde forming | 2 Glyoxalate + H+ → CO2 + Tartronate semialdehyde | cytosol | 4.1.1.47 | Ecoli_S20_assembly.RAST.CDS.4109 or Ecoli_S20_assembly.RAST.CDS.4109_mRNA | -
4 hydroxy 2 oxoglutarate glyoxylate lyase pyruvate forming | 4-Hydroxy-2-oxoglutarate ⇌ Pyruvate + Glyoxalate | cytosol | 4.1.3.16, 4.1.3.42 | Ecoli_S20_assembly.RAST.CDS.64 and Ecoli_S20_assembly.RAST.CDS.64 | -
R tartrate hydro lyase oxaloacetate forming | Tartrate → H2O + Oxaloacetate | cytosol | 4.2.1.32 | (Ecoli_S20_assembly.RAST.CDS.2236 or Ecoli_S20_assembly.RAST.CDS.2236_mRNA) and (Ecoli_S20_assembly.RAST.CDS.2235 or Ecoli_S20_assembly.RAST.CDS.2235_mRNA) | -
glycolaldehyde:NAD+ oxidoreductase | H2O + NAD + Glycolaldehyde → NADH + 2 H+ + Glycolate | cytosol | 1.2.1.21 | Ecoli_S20_assembly.RAST.CDS.3751 | -
hydrogen-peroxide:hydrogen-peroxide oxidoreductase | 2 H2O + O2 → 2 H2O2 | cytosol | 1.11.1.21, 1.11.1.6 | (Ecoli_S20_assembly.RAST.CDS.189 or Ecoli_S20_assembly.RAST.CDS.189_mRNA) or (Ecoli_S20_assembly.RAST.CDS.2846 or Ecoli_S20_assembly.RAST.CDS.2846_mRNA) | -
oxalyl CoA carboxy lyase formyl CoA forming | H+ + Oxalyl-CoA → CO2 + Formyl-CoA | cytosol | 4.1.1.8 | Ecoli_S20_assembly.RAST.CDS.1516 or Ecoli_S20_assembly.RAST.CDS.1516_mRNA | -
10-Formyltetrahydrofolate amidohydrolase | H2O + 10-Formyltetrahydrofolate → Formate + H+ + Tetrahydrofolate | cytosol | 3.5.1.10 | Ecoli_S20_assembly.RAST.CDS.845 or Ecoli_S20_assembly.RAST.CDS.845_mRNA | -
Formate:NAD+ oxidoreductase | NAD + Formate → NADH + CO2 | cytosol | 1.17.1.9, 1.2.1.2 | (Ecoli_S20_assembly.RAST.CDS.3305 or Ecoli_S20_assembly.RAST.CDS.3305_mRNA) and (Ecoli_S20_assembly.RAST.CDS.2901 or Ecoli_S20_assembly.RAST.CDS.2901_mRNA) and (Ecoli_S20_assembly.RAST.CDS.3333 or Ecoli_S20_assembly.RAST.CDS.3334) and (Ecoli_S20_assembly.RAST.CDS.3331 or Ecoli_S20_assembly.RAST.CDS.3331_mRNA) and (Ecoli_S20_assembly.RAST.CDS.3332 or Ecoli_S20_assembly.RAST.CDS.3332_mRNA) and (Ecoli_S20_assembly.RAST.CDS.2898 or Ecoli_S20_assembly.RAST.CDS.2899) and (Ecoli_S20_assembly.RAST.CDS.2900 or Ecoli_S20_assembly.RAST.CDS.2900_mRNA) | -
2-Phosphoglycolate phosphohydrolase | H2O + 2-Phosphoglycolate → Phosphate + Glycolate | cytosol | 3.1.3.18 | Ecoli_S20_assembly.RAST.CDS.3115 or Ecoli_S20_assembly.RAST.CDS.3115_mRNA | -